584657.9 (emmamglass/ProbioticsAndWomensHealth): Glycerophospholipid metabolism
Organism: Intrasporangium chromatireducens Q5-1
23 reactions and 32 genes.
The model file names no subsystems; reactions are grouped by the subsystem or pathway that their identifiers have in BiGG, VMH, KEGG or MetaCyc, so a group may be only a fragment of its pathway.
Identifiers like ica:Intca_1701 are KEGG genes, often of other species, which seem to stand in for this genome's matching genes.

1. Phsophatidyl-L-serine carboxy-lyase (rxn06090_c), EC 4.1.1.65
   ps_BS + H+ <=> CO2 + Phosphatidylethanolamine  (cytosol)
   Genes: ica:Intca_1701 or lbl:LBL_1850 or ttl:TtJL18_0879

2. Phosphatidylethanolamine phosphatidohydrolase (rxn06086_c), EC 3.1.4.4
   Phosphatidylethanolamine + H2O <=> 1,2-diacyl-sn-glycerol 3-phosphate + H+ + Aminoethanol  (cytosol)
   Genes: dwd:DSCW_55880 or mpur:MARPU_06910 or dex:HWD60_04795

3. Phosphatidylcholine phosphatidohydrolase (rxn05963_c), EC 3.1.4.4
   Lecithin + H2O <=> Choline + H+ + 1,2-diacyl-sn-glycerol 3-phosphate  (cytosol)
   Genes: dwd:DSCW_55880 or mpur:MARPU_06910 or dex:HWD60_04795

4. CTP:phosphatidate cytidyltransferase (rxn06043_c), EC 2.7.7.41
   CTP + 1,2-diacyl-sn-glycerol 3-phosphate <=> CDP-diacylglycerol + PPi  (cytosol)
   Genes: ica:Intca_2265

5. Cdp-Diacylglycerol:Phosphatidylglycerol 3-Phosphatidyltransferase (rxn06081_c), EC 2.7.8.-
   CDP-diacylglycerol + Phosphatidylglycerol <=> Cardiolipin + CMP + H+  (cytosol)
   Genes: frp:AX769_01730 or ica:Intca_1824

6. cardiolipin synthase (rxn07267_c), EC 2.7.8.-
   2 Phosphatidylglycerol <=> Cardiolipin + Glycerol  (cytosol)
   Genes: xph:XppCFBP6546_13635

7. CDPdiacylglycerol:sn-glycerol-3-phosphate 3-phosphatidyltransferase (rxn06045_c), EC 2.7.8.5
   Glycerol-3-phosphate + CDP-diacylglycerol <=> Phosphatidylglycerophosphate + CMP + H+  (cytosol)
   Genes: ica:Intca_2175 or ica:Intca_1866

8. S-Adenosyl-L-methionine:phosphatidylethanolamine N-methyltransferase (rxn06091_c), EC 2.1.1.17
   S-Adenosyl-L-methionine + Phosphatidylethanolamine <=> Phosphatidyl-N-methylethanolamine + S-Adenosyl-homocysteine + H+  (cytosol)
   Genes: azq:G3580_04980 or apra:G3A50_03075

9. S-Adenosyl-L-Methionine:Phosphatidyl-N-Dimethylethanolamine N-Methyltransferase (rxn32753_c), EC 2.1.1.71
   Phosphatidyl-N-dimethylethanolamine + S-Adenosyl-L-methionine <=> S-Adenosyl-homocysteine + H+ + Lecithin  (cytosol)
   Genes: azq:G3580_04980 or apra:G3A50_03075

10. Phosphatidyl-N-Methylethanolamine N-Methyltransferase (rxn33063_c), EC 2.1.1.71
   S-Adenosyl-L-methionine + Phosphatidyl-N-methylethanolamine <=> S-Adenosyl-homocysteine + H+ + Phosphatidyl-N-dimethylethanolamine  (cytosol)
   Genes: azq:G3580_04980 or apra:G3A50_03075

11. S-adenosylmethionine:diacylglycerylhomoserine N-methyltransferase (diacylglyceryl-N,N,N-trimethylhomoserine-forming) (rxn15943_c)
   DGHS + 3 S-Adenosyl-L-methionine <=> DGTS + 3 S-Adenosyl-homocysteine + 3 H+  (cytosol)
   Genes: bid:Bind_3050

12. Phosphatidylethanolamine Ethanolaminephosphohydrolase (rxn06087_c), EC 3.1.4.3
   H2O + Phosphatidylethanolamine <=> Phosphoethanolamine + H+ + 1,2-Diacyl-sn-glycerol  (cytosol)
   Genes: psni:NIBR502771_20085 or psey:GU243_13180 or say:TPY_0920 or amq:AMETH_4401

13. Phosphatidylglycerol cholinephosphohydrolase (rxn06079_c), EC 3.1.4.3
   Phosphatidylglycerol + H2O <=> H+ + Glycerol-3-phosphate + 1,2-Diacyl-sn-glycerol  (cytosol)
   Genes: psni:NIBR502771_20085 or psey:GU243_13180 or say:TPY_0920 or amq:AMETH_4401

14. RXN-6841 (rxn28327_c), EC 1.1.5.3, 1.1.99.5
   FAD + Glycerol-3-phosphate <=> Glycerone-phosphate + FADH2  (cytosol)
   Genes: cpor:BED41_00390 or azo:azo0638 or age:AA314_08375 or ica:Intca_3419

15. 1.1.1.8-RXN (rxn37873_c), EC 1.1.1.94
   NAD + Glycerol-3-phosphate <=> NADH + H+ + Glycerone-phosphate  (cytosol)
   Genes: teh:GKE56_08185 or ica:Intca_2325

16. Glycerol-3-Phosphate Dehydrogenase (Nad(P)+)-(Nadp) (rxn31786_c), EC 1.1.1.94
   NADP + Glycerol-3-phosphate <=> NADPH + H+ + Glycerone-phosphate  (cytosol)
   Genes: teh:GKE56_08185 or ica:Intca_2325

17. L-2-Lysophosphatidylethanolamine aldehydohydrolase (rxn02450_c), EC 3.1.1.5
   L-1-Lysophosphatidylethanolamine + H2O <=> Glycerophosphoethanolamine + Carboxylic acid + H+  (cytosol)
   Genes: aym:YM304_37040 or rhg:EXZ61_03770

18. 1-Acyl-sn-glycero-3-phosphoethanolamine aldehydohydrolase (rxn06375_c), EC 3.1.1.5
   L-2-Lysophosphatidylethanolamine + H2O <=> Carboxylic acid + H+ + Glycerophosphoethanolamine  (cytosol)
   Genes: aym:YM304_37040 or rhg:EXZ61_03770

19. 2-Lysophosphatidylcholine Acylhydrolase (rxn15666_c), EC 3.1.1.5
   2-Lysolecithin + H2O <=> Carboxylic acid + H+ + Glycerophosphocholine  (cytosol)
   Genes: aym:YM304_37040 or rhg:EXZ61_03770

20. 2-Acyl-sn-glycero-3-phosphocholine acylhydrolase (rxn15365_c), EC 3.1.1.5
   3-Lysolecithin + H2O <=> Glycerophosphocholine + Fatty acid + H+  (cytosol)
   Genes: aym:YM304_37040 or rhg:EXZ61_03770

21. Sn-Glycero-3-Phosphocholine Glycerophosphohydrolase (rxn33398_c), EC 3.1.4.2, 3.1.4.46
   H2O + Glycerophosphocholine => H+ + Glycerol-3-phosphate + Choline  (cytosol)
   Genes: ica:Intca_1668 or ica:Intca_1356 or calo:Cal7507_2519 or dva:DAD186_20950

22. Glycerophosphodiester phosphodiesterase (Glycerophosphoethanolamine) (rxn29959_c), EC 3.1.4.2, 3.1.4.46
   H2O + Glycerophosphoethanolamine => Glycerol-3-phosphate + H+ + Aminoethanol  (cytosol)
   Genes: ica:Intca_1668 or ica:Intca_1356 or calo:Cal7507_2519 or dva:DAD186_20950

23. Geranylgeranyl Diphosphate:Sn-3-O-(Geranylgeranyl)Glycerol 1-Phosphate Geranylgeranyltransferase (rxn03114_c), EC 2.5.1.42
   sn-3-O-(Geranylgeranyl)glycerol 1-phosphate + Geranylgeranyl diphosphate => 2,3-Bis-O-(geranylgeranyl)glycerol 1-phosphate + PPi + H+  (cytosol)
   Genes: mgi:Mflv_3992

Genes: dwd:DSCW_55880, mpur:MARPU_06910, dex:HWD60_04795, azq:G3580_04980, apra:G3A50_03075, ica:Intca_1701, lbl:LBL_1850, ttl:TtJL18_0879, aym:YM304_37040, rhg:EXZ61_03770, ica:Intca_1668, ica:Intca_1356, calo:Cal7507_2519, dva:DAD186_20950, mgi:Mflv_3992, cpor:BED41_00390, azo:azo0638, age:AA314_08375, ica:Intca_3419, xph:XppCFBP6546_13635, ica:Intca_2265, frp:AX769_01730, ica:Intca_1824, psni:NIBR502771_20085, psey:GU243_13180, say:TPY_0920, amq:AMETH_4401, teh:GKE56_08185, ica:Intca_2325, ica:Intca_2175, ica:Intca_1866, bid:Bind_3050